# Glyoxylate and dicarboxylate metabolism - Shigella boydii Sb227 (serotype 4)
KEGG pathway sbo00630
Organism: Shigella boydii Sb227 (serotype 4) (Prokaryotes > Bacteria > Enterobacteria > Shigella)
The steps and any description are KEGG's general ones. This genome's genes are matched to them by orthology.
Class: Metabolism > Carbohydrate metabolism

[Glyoxylate cycle (module M00012, partly present)]
1. Acetyl-CoA + Oxaloacetate <=> Citrate. Citrate + CoA <=> Acetyl-CoA + H2O + Oxaloacetate (R00351, EC 2.3.3.1). Catalysed by citrate synthase: gltA (SBO_0578).
2. Citrate <=> cis-Aconitate. Citrate <=> cis-Aconitate + H2O (R01325, EC 4.2.1.3). Catalysed by aconitate hydratase: ybhJ (SBO_0658); aconitate hydratase 2 / 2-methylisocitrate dehydratase: acnB (SBO_0107).
3. cis-Aconitate <=> Isocitrate. Isocitrate <=> cis-Aconitate + H2O (R01900, EC 4.2.1.3). Catalysed by aconitate hydratase: ybhJ; aconitate hydratase 2 / 2-methylisocitrate dehydratase: acnB.
4. Isocitrate => Glyoxylate. Reaction R00479. No gene is listed for this step.
5. Acetyl-CoA + Glyoxylate <=> (S)-Malate. (S)-Malate + CoA <=> Acetyl-CoA + H2O + Glyoxylate (R00472, EC 2.3.3.9). Catalysed by malate synthase: aceB (SBO_4034).
6. (S)-Malate <=> Oxaloacetate. (S)-Malate + NAD+ <=> Oxaloacetate + NADH + H+ (R00342, EC 1.1.1.37). Catalysed by malate dehydrogenase: mdh (SBO_3153).

[Further reactions]
* Acetyl-CoA => Acetoacetyl-CoA. 2 Acetyl-CoA <=> CoA + Acetoacetyl-CoA (R00238, EC 2.3.1.9). Catalysed by acetyl-CoA C-acetyltransferase: yqeF (SBO_2736).
* 2-Phosphoglycolate => Glycolate. 2-Phosphoglycolate + H2O <=> Glycolate + Orthophosphate (R01334, EC 3.1.3.18). Catalysed by phosphoglycolate phosphatase: gph (SBO_3372).
* Glycine => L-Serine. 5,10-Methylenetetrahydrofolate + Glycine + H2O <=> Tetrahydrofolate + L-Serine (R00945, EC 2.1.2.1). Catalysed by glycine hydroxymethyltransferase: glyA (SBO_2579).
* Hydroxypyruvate => D-Glycerate. D-Glycerate + NAD+ <=> Hydroxypyruvate + NADH + H+ (R01388, EC 1.1.1.81). Catalysed by glyoxylate/hydroxypyruvate/2-ketogluconate reductase: yiaE (SBO_3555); glyoxylate/hydroxypyruvate reductase: ycdW (SBO_2035).
* Hydroxypyruvate => D-Glycerate. D-Glycerate + NADP+ <=> Hydroxypyruvate + NADPH + H+ (R01392, EC 1.1.1.79, 1.1.1.81). Catalysed by glyoxylate/hydroxypyruvate/2-ketogluconate reductase: yiaE; glyoxylate/hydroxypyruvate reductase: ycdW.
* Glycine => Ammonia. Glycine + Tetrahydrofolate + NAD+ <=> 5,10-Methylenetetrahydrofolate + Ammonia + CO2 + NADH + H+ (R01221, EC 1.4.1.27). Catalysed by glycine cleavage system P protein (glycine dehydrogenase): gcvP (SBO_3089); dihydrolipoyl dehydrogenase: lpdA (SBO_0105); glycine cleavage system T protein (aminomethyltransferase): gcvT (SBO_3087); glycine cleavage system H protein: gcvH (SBO_3088).
* Glyoxylate => 2-Hydroxy-3-oxopropanoate. 2 Glyoxylate <=> 2-Hydroxy-3-oxopropanoate + CO2 (R00013, EC 4.1.1.47). Catalysed by tartronate-semialdehyde synthase: gcl (SBO_0411).
* Formate <=> CO2. Formate + NAD+ <=> H+ + CO2 + NADH (R00519, EC 1.17.1.9). Catalysed by formate dehydrogenase major subunit: fdoG (SBO_3908); formate dehydrogenase iron-sulfur subunit: fdoH (SBO_3907); formate dehydrogenase subunit gamma: fdoI (SBO_3906).
* Oxalyl-CoA => Formyl-CoA. Oxalyl-CoA <=> Formyl-CoA + CO2 (R01908, EC 4.1.1.8). Catalysed by oxalyl-CoA decarboxylase: SBO_2399.
* Glycolaldehyde <=> Glycolate. Glycolaldehyde + NAD+ + H2O <=> Glycolate + NADH + H+ (R01333, EC 1.2.1.21). Catalysed by lactaldehyde dehydrogenase / glycolaldehyde dehydrogenase: aldA (SBO_1672).
* Glycolate <=> Glyoxylate. Glycolate + NADP+ <=> Glyoxylate + NADPH + H+ (R00465, EC 1.1.1.79). Catalysed by glyoxylate/hydroxypyruvate/2-ketogluconate reductase: yiaE; glyoxylate/hydroxypyruvate reductase: ycdW.
* L-Glutamate => L-Glutamine. ATP + L-Glutamate + Ammonia <=> ADP + Orthophosphate + L-Glutamine (R00253, EC 6.3.1.2). Catalysed by glutamine synthetase: glnA (SBO_3882).
* D-Glycerate <=> 2-Hydroxy-3-oxopropanoate. D-Glycerate + NAD+ <=> 2-Hydroxy-3-oxopropanoate + NADH + H+ (R01745, EC 1.1.1.60). Catalysed by 2-hydroxy-3-oxopropionate reductase: yhaE (SBO_2990).
* D-Glycerate <=> 2-Hydroxy-3-oxopropanoate. D-Glycerate + NADP+ <=> 2-Hydroxy-3-oxopropanoate + NADPH + H+ (R01747, EC 1.1.1.60). Catalysed by 2-hydroxy-3-oxopropionate reductase: yhaE.
* D-Glycerate => 2-Phospho-D-glycerate. D-Glycerate + ATP <=> 2-Phospho-D-glycerate + ADP (R08572, EC 2.7.1.165). Catalysed by glycerate 2-kinase: yhaD (SBO_2989).
* (R,R)-Tartaric acid <=> Oxaloacetate. (R,R)-Tartaric acid <=> Oxaloacetate + H2O (R00339, EC 4.2.1.32). Catalysed by L(+)-tartrate dehydratase alpha subunit: ttdA (SBO_2919); L(+)-tartrate dehydratase beta subunit: ttdB (SBO_2920).
* 4-Hydroxy-2-oxoglutarate <=> Pyruvate + Glyoxylate (R00470, EC 4.1.3.42). Catalysed by 2-dehydro-3-deoxyphosphogluconate aldolase / (4S)-4-hydroxy-2-oxoglutarate aldolase: eda (SBO_1158).
* N-Formylderivatives => Formate. 10-Formyltetrahydrofolate + H2O <=> Formate + Tetrahydrofolate (R00944, EC 3.5.1.10). Catalysed by formyltetrahydrofolate deformylase: purU (SBO_1837).
* meso-Tartaric acid <=> 2-Hydroxy-3-oxosuccinate. meso-Tartaric acid + NAD+ <=> 2-Hydroxy-3-oxosuccinate + NADH + H+ (R02545, EC 1.1.1.93). Catalysed by tartrate dehydrogenase/decarboxylase / D-malate dehydrogenase: yeaU (SBO_1288).
* (R,R)-Tartaric acid <=> 2-Hydroxy-3-oxosuccinate. (R,R)-Tartaric acid + NAD+ <=> 2-Hydroxy-3-oxosuccinate + NADH + H+ (R06180, EC 1.1.1.93). Catalysed by tartrate dehydrogenase/decarboxylase / D-malate dehydrogenase: yeaU.

[Modules complete in this genome]
* Glycine cleavage system (M00621)
